Generic genome-scale metabolic model of Homo sapiens (lalith747/se23ucab012-imat-metabolic-pipeline): Ether lipid metabolism
Organism: Homo sapiens
16 reactions and 42 genes.

1. formate dehydrogenase (palmitoyl-CoA), EC 1.17.1.9
   2 H+ + 2 NADPH + palmitoyl-CoA → CoA + hexadecanol + 2 NADP+  (peroxisome)
   Genes: FAR2 or FAR1
   Evidence: PMID 15220348

2. glyceronephosphate O-acyltransferase (1-palmitoyl-dihydroxyacetone-phosphate), EC 2.3.1.42
   1-palmitoyl-dihydroxyacetone-phosphate + hexadecanol → GO3P + H+ + palmitate  (peroxisome)
   Genes: GNPAT
   Evidence: PMID 10215861, 10692424, 10415121

3. glyceronephosphate O-acyltransferase (DHAP), EC 2.3.1.42
   DHAP + palmitoyl-CoA → 1-palmitoyl-dihydroxyacetone-phosphate + CoA  (peroxisome)
   Genes: GNPAT
   Evidence: PMID 10215861, 9536089, 11237722, 8186247

4. glyceronephosphate O-acyltransferase (GO3P), EC 2.3.1.42
   GO3P + H+ + NADPH → 1-hexadecylglycerol-3-phosphate + NADP+  (cytosol)
   Genes: GNPAT
   Evidence: PMID 2335525

5. 1-Alkyl-2-acyl-sn-glycero-3-phosphate phosphohydrolase, EC 3.1.3.4
   2-acyl-1-alkyl-sn-glycero-3-phosphate + H2O → 1-alkyl-2-acylglycerol + Pi  (cytosol)
   Genes: PLPP1 or LPIN2 or PLPPR2 or PLPPR4 or PLPPR3 or LPIN3 or LPIN1 or PLPP2 or PLPP5 or PLPP3 or PLPP4

6. diacylglycerol cholinephosphotransferase (1-alkyl-2-acylglycerol), EC 2.7.8.2
   1-alkyl-2-acylglycerol + CDP-choline → 1-radyl-2-acyl-sn-glycero-3-phosphocholine + CMP + H+  (cytosol)
   Genes: CHPT1 or CEPT1

7. plasmanylcholine 2-acylhydrolase, EC 3.1.1.4
   1-radyl-2-acyl-sn-glycero-3-phosphocholine + H2O → 1-organyl-2-lyso-sn-glycero-3-phosphocholine + H+ + fatty acid pool  (cytosol)
   Genes: PLA2G10 or PLA2G3 or PLA2G4C or PLA2G4A or PLA2G2D or PLA2G12A or PLA2G5 or PLA2G2F or PLA2G4D or PLB1 or PLA2G4F or PLA2G1B or PLAAT3 or PLA2G6 or PLA2G4E or PLA2G2A or PLA2G2E or PLA2G4B

8. Acyl-CoA:1-alkyl-sn-glycero-3-phosphocholine O-acyltransferase, EC 2.3.1.23
   1-organyl-2-lyso-sn-glycero-3-phosphocholine + acyl-CoA pool → 1-radyl-2-acyl-sn-glycero-3-phosphocholine + CoA  (cytosol)
   Genes: LPCAT2 or LPCAT3 or LPCAT1 or LPCAT4

9. ethanolaminephosphotransferase (1-alkenyl-2-acylglycerol), EC 2.7.8.1
   1-alkenyl-2-acylglycerol + CDP-ethanolamine ⇌ CMP + H+ + O-1-alk-1-enyl-2-acyl-sn-glycero-3-phosphoethanolamine  (cytosol)
   Genes: CEPT1 or SELENOI

10. plasmenylethanolamine 2-acylhydrolase, EC 3.1.1.4
   H2O + O-1-alk-1-enyl-2-acyl-sn-glycero-3-phosphoethanolamine → 1-(1-alkenyl)-sn-glycero-3-phosphoethanolamine + H+ + fatty acid pool  (cytosol)
   Genes: PLA2G10 or PLA2G3 or PLA2G4C or PLA2G4A or PLA2G2D or PLA2G12A or PLA2G5 or PLA2G2F or PLA2G4D or PLB1 or PLA2G4F or PLA2G1B or PLAAT3 or PLA2G6 or PLA2G4E or PLA2G2A or PLA2G2E or PLA2G4B

11. Acyl-CoA:1-alkenylglycerophosphoethanolamine O-acyltransferase, EC 2.3.1.23
   1-(1-alkenyl)-sn-glycero-3-phosphoethanolamine + acyl-CoA pool → CoA + O-1-alk-1-enyl-2-acyl-sn-glycero-3-phosphoethanolamine  (cytosol)
   Genes: LPCAT2 or LPCAT3 or LPCAT1 or LPCAT4

12. phospholipase D (O-1-alk-1-enyl-2-acyl-sn-glycero-3-phosphoethanolamine), EC 3.1.4.4
   H2O + O-1-alk-1-enyl-2-acyl-sn-glycero-3-phosphoethanolamine → 2-acyl-1-(1-alkenyl)-sn-glycero-3-phosphate + ethanolamine + H+  (cytosol)
   Genes: PLD1 or PLD2

13. Lysoplasmalogen ethanolamine phosphohydrolase, EC 3.1.4.38
   1-(1-alkenyl)-sn-glycero-3-phosphoethanolamine + H2O → 1-(1-alkenyl)-sn-glycerol + ethanolamine-phosphate + H+  (cytosol)

14. 1-(1-Alkenyl)-sn-glycero-3-phosphoethanolamine ethanolaminehydrolase, EC 3.1.4.39
   1-(1-alkenyl)-sn-glycero-3-phosphoethanolamine + H+ + H2O → 1-(1-alkenyl)-sn-glycero-3-phosphate + ethanolamine  (cytosol)
   Genes: ENPP2

15. CDP-choline:1-alkyl-2-acetylglycerol cholinephosphotransferase, EC 2.7.8.2
   1-alkyl-2-acetyl-sn-glycerol + CDP-choline ⇌ 2-acetyl-1-alkyl-sn-glycero-3-phosphocholine + CMP + H+  (cytosol)
   Genes: CHPT1 or CEPT1

16. fatty acyl-CoA reduction, EC 1.2.1.84
   2 H+ + 2 NADPH + acyl-CoA pool → CoA + 2 NADP+ + Hydroxy Alkyl Chain  (peroxisome)
   Genes: FAR2 or FAR1